Cardiolipin Biosynthesis CL(11:0/11:0/22:0/23:0) (PW184368)

Organism: Homo sapiens
Category: Metabolic

Description
Cardiolipin (CL) is an important component of the inner mitochondrial membrane where it constitutes about 20% of the total lipid composition. It is essential for the optimal function of numerous enzymes that are involved in mitochondrial energy metabolism (Wikipedia). Cardiolipin biosynthesis occurs mainly in the mitochondria, but there also exists an alternative synthesis route for CDP-diacylglycerol that takes place in the endoplasmic reticulum. This second route may supplement this pathway. All membrane-localized enzymes are coloured dark green in the image. First, dihydroxyacetone phosphate (or glycerone phosphate) from glycolysis is used by the cytosolic enzyme glycerol-3-phosphate dehydrogenase [NAD(+)] to synthesize sn-glycerol 3-phosphate. Second, the mitochondrial outer membrane enzyme glycerol-3-phosphate acyltransferase esterifies an acyl-group to the sn-1 position of sn-glycerol 3-phosphate to form 1-acyl-sn-glycerol 3-phosphate (lysophosphatidic acid or LPA). Third, the enzyme 1-acyl-sn-glycerol-3-phosphate acyltransferase converts LPA into phosphatidic acid (PA or 1,2-diacyl-sn-glycerol 3-phosphate) by esterifying an acyl-group to the sn-2 position of the glycerol backbone. PA is then transferred to the inner mitochondrial membrane to continue cardiolipin synthesis. Fourth, magnesium-dependent phosphatidate cytidylyltransferase catalyzes the conversion of PA into CDP-diacylglycerol. Fifth, CDP-diacylglycerol--glycerol-3-phosphate 3-phosphatidyltransferase synthesizes phosphatidylglycerophosphate (PGP). Sixth, phosphatidylglycerophosphatase and protein-tyrosine phosphatase dephosphorylates PGP to form phosphatidylglycerol (PG). Last, cardiolipin synthase catalyzes the synthesis of cardiolipin by transferring a phosphatidyl group from a second CDP-diacylglycerol to PG. It requires a divalent metal cation cofactor.

References
PMID 16678169, PMID 21173190, PMID 22409430, PMID 18238778, PMID 16460752